Path2Models BMID000000142491: Fatty acid biosynthesis
Organism: Streptococcus pneumoniae SPNA45
42 reactions and 11 genes.
The model assigns no subsystems; reactions are grouped by the KEGG pathway of their KEGG reaction, so a group may be only a fragment of its pathway. Arrows are two-way because the pipeline did not curate directions.

1. Hexadecanoyl-[acyl-carrier protein]:malonyl-CoA C-acyltransferase(decarboxylating, oxoacyl- and enoyl-reducing) (MNXR1835_i), EC 1.3.1.9, 2.3.1.86
   H(+) + NADH(2-) + trans-Hexadec-2-enoyl-[acp] <=> NAD(+) + palmitoyl-[acyl-carrier protein]  (intracellular)
   Genes: SPNA45_01635

2. R07762 (MNXR36453_i), EC 2.3.1.179, 2.3.1.199, 2.3.1.41
   CO(2) + 3-Oxostearoyl-[acp] + holo-[acyl-carrier protein] <=> carboxyacetyl-[acyl-carrier protein] + palmitoyl-[acyl-carrier protein]  (intracellular)
   Genes: SPNA45_01632

3. Hexadecanoyl-[acyl-carrier protein:malonyl-CoA C-acyltransferase(decarboxylating, oxoacyl- and enoyl-reducing and thioester-hydrolysing) (MNXR1836_i), EC 1.3.1.10, 2.3.1.85
   H(+) + trans-Hexadec-2-enoyl-[acp] + NADPH <=> NADP(+) + palmitoyl-[acyl-carrier protein]  (intracellular)
   Genes: SPNA45_01635

4. R07763 (MNXR192_i), EC 1.1.1.100
   H(+) + 3-Oxostearoyl-[acp] + NADPH <=> 3-Hydroxyoctadecanoyl-[acp] + NADP(+)  (intracellular)
   Genes: SPNA45_01116 or SPNA45_01633

5. R07764 (MNXR148_i), EC 4.2.1.134
   H2O + (2E)-Octadecenoyl-[acp] <=> 3-Hydroxyoctadecanoyl-[acp]  (intracellular)
   Genes: SPNA45_01630

6. (3R)-3-Hydroxypalmitoyl-[acyl-carrier-protein]:NADP+ oxidoreductase (MNXR190_i), EC 1.1.1.100, 2.3.1.85, 2.3.1.86
   H(+) + 3-oxopalmitoyl-[acyl-carrier protein] + NADPH <=> (3R)-3-Hydroxypalmitoyl-[acyl-carrier protein] + NADP(+)  (intracellular)
   Genes: SPNA45_01116 or SPNA45_01633

7. (3R)-3-Hydroxypalmitoyl-[acyl-carrier-protein] hydro-lyase (MNXR146_i), EC 2.3.1.85, 2.3.1.86, 4.2.1.59, 4.2.1.61
   H2O + trans-Hexadec-2-enoyl-[acp] <=> (3R)-3-Hydroxypalmitoyl-[acyl-carrier protein]  (intracellular)
   Genes: SPNA45_01630

8. (3R)-3-Hydroxytetradecanoyl-[acyl-carrier-protein]:NADP+ oxidoreductase (MNXR188_i), EC 1.1.1.100, 2.3.1.85, 2.3.1.86
   H(+) + 3-Oxotetradecanoyl-[acp] + NADPH <=> (3R)-3-Hydroxytetradecanoyl-[acyl-carrier protein] + NADP(+)  (intracellular)
   Genes: SPNA45_01116 or SPNA45_01633

9. (3R)-3-Hydroxypalmitoyl-[acyl-carrier-protein] hydro-lyase (MNXR144_i), EC 2.3.1.85, 2.3.1.86, 4.2.1.59, 4.2.1.61
   H2O + trans-Tetradec-2-enoyl-[acp] <=> (3R)-3-Hydroxytetradecanoyl-[acyl-carrier protein]  (intracellular)
   Genes: SPNA45_01630

10. (3R)-3-Hydroxydodecanoyl-[acyl-carrier-protein]:NADP+ oxidoreductase (MNXR186_i), EC 1.1.1.100, 2.3.1.85, 2.3.1.86
   H(+) + 3-Oxododecanoyl-[acp] + NADPH <=> (R)-3-Hydroxydodecanoyl-[acp] + NADP(+)  (intracellular)
   Genes: SPNA45_01116 or SPNA45_01633

11. (3R)-3-Hydroxybutanoyl-[acyl-carrier-protein] hydro-lyase (MNXR142_i), EC 2.3.1.85, 2.3.1.86, 4.2.1.58, 4.2.1.59, 4.2.1.60, 4.2.1.61
   H2O + trans-Dodec-2-enoyl-[acp] <=> (R)-3-Hydroxydodecanoyl-[acp]  (intracellular)
   Genes: SPNA45_01630

12. (3R)-3-Hydroxydecanoyl-[acyl-carrier-protein]:NADP+ oxidoreductase (MNXR185_i), EC 1.1.1.100, 2.3.1.85, 2.3.1.86
   H(+) + 3-Oxodecanoyl-[acp] + NADPH <=> (3R)-3-Hydroxydecanoyl-[acyl-carrier protein] + NADP(+)  (intracellular)
   Genes: SPNA45_01116 or SPNA45_01633

13. (3R)-3-Hydroxybutanoyl-[acyl-carrier-protein] hydro-lyase (MNXR141_i), EC 2.3.1.85, 2.3.1.86, 4.2.1.58, 4.2.1.59, 4.2.1.60, 4.2.1.61
   H2O + trans-Dec-2-enoyl-[acp] <=> (3R)-3-Hydroxydecanoyl-[acyl-carrier protein]  (intracellular)
   Genes: SPNA45_01630

14. (3R)-3-Hydroxyoctanoyl-[acyl-carrier-protein]:NADP+ oxidoreductase (MNXR196_i), EC 1.1.1.100, 2.3.1.85, 2.3.1.86
   H(+) + 3-Oxooctanoyl-[acp] + NADPH <=> (3R)-3-Hydroxyoctanoyl-[acyl-carrier protein] + NADP(+)  (intracellular)
   Genes: SPNA45_01116 or SPNA45_01633

15. (3R)-3-Hydroxybutanoyl-[acyl-carrier-protein] hydro-lyase (MNXR152_i), EC 2.3.1.85, 2.3.1.86, 4.2.1.58, 4.2.1.59, 4.2.1.61
   H2O + trans-Oct-2-enoyl-[acp] <=> (3R)-3-Hydroxyoctanoyl-[acyl-carrier protein]  (intracellular)
   Genes: SPNA45_01630

16. (3R)-3-Hydroxyhexanoyl-[acyl-carrier-protein]:NADP+ oxidoreductase (MNXR195_i), EC 1.1.1.100, 2.3.1.85, 2.3.1.86
   H(+) + 3-Oxohexanoyl-[acp] + NADPH <=> (R)-3-Hydroxyhexanoyl-[acp] + NADP(+)  (intracellular)
   Genes: SPNA45_01116 or SPNA45_01633

17. (3R)-3-Hydroxybutanoyl-[acyl-carrier-protein] hydro-lyase (MNXR151_i), EC 2.3.1.85, 2.3.1.86, 4.2.1.58, 4.2.1.59
   H2O + trans-Hex-2-enoyl-[acp] <=> (R)-3-Hydroxyhexanoyl-[acp]  (intracellular)
   Genes: SPNA45_01630

18. (3R)-3-Hydroxybutanoyl-[acyl-carrier protein]:NADP+ oxidoreductase (MNXR15709_i), EC 1.1.1.100, 2.3.1.85, 2.3.1.86
   H(+) + acetoacetyl-[acyl-carrier protein] + NADPH <=> NADP(+) + (3R)-3-Hydroxybutanoyl-[acyl-carrier protein]  (intracellular)
   Genes: SPNA45_01116 or SPNA45_01633

19. (3R)-3-Hydroxybutanoyl-[acyl-carrier-protein] hydro-lyase (MNXR7646_i), EC 4.2.1.58, 4.2.1.59
   H2O + But-2-enoyl-[acyl-carrier protein] <=> (3R)-3-Hydroxybutanoyl-[acyl-carrier protein]  (intracellular)
   Genes: SPNA45_01630

20. Tetradecanoyl-[acyl-carrier protein]:malonyl-CoA C-acyltransferase(decarboxylating, oxoacyl- and enoyl-reducing and thioester-hydrolysing) (MNXR1832_i), EC 1.3.1.10, 2.3.1.85
   H(+) + trans-Tetradec-2-enoyl-[acp] + NADPH <=> NADP(+) + myristoyl-[acyl-carrier protein]  (intracellular)
   Genes: SPNA45_01635

21. Tetradecanoyl-[acyl-carrier protein]:malonyl-CoA C-acyltransferase(decarboxylating, oxoacyl- and enoyl-reducing) (MNXR1831_i), EC 1.3.1.9, 2.3.1.86
   H(+) + NADH(2-) + trans-Tetradec-2-enoyl-[acp] <=> myristoyl-[acyl-carrier protein] + NAD(+)  (intracellular)
   Genes: SPNA45_01635

22. Tetradecanoyl-[acyl-carrier protein]:malonyl-[acyl-carrier-protein] C-acyltransferase (decarboxylating) (MNXR36129_i), EC 2.3.1.179, 2.3.1.180, 2.3.1.41, 2.3.1.85, 2.3.1.86
   CO(2) + 3-oxopalmitoyl-[acyl-carrier protein] + holo-[acyl-carrier protein] <=> carboxyacetyl-[acyl-carrier protein] + myristoyl-[acyl-carrier protein]  (intracellular)
   Genes: SPNA45_01632

23. Acyl-[acyl-carrier-protein]:malonyl-[acyl-carrier-protein] C-acyltransferase (decarboxylating) (MNXR36022_i), EC 2.3.1.179, 2.3.1.180, 2.3.1.41, 2.3.1.85, 2.3.1.86
   acetyl-[acyl-carrier protein] + carboxyacetyl-[acyl-carrier protein] <=> acetoacetyl-[acyl-carrier protein] + CO(2) + holo-[acyl-carrier protein]  (intracellular)
   Genes: SPNA45_01637 or SPNA45_01632

24. acetyl-CoA:[acyl-carrier-protein] S-acetyltransferase (MNXR35617_i), EC 2.3.1.179, 2.3.1.180, 2.3.1.38, 2.3.1.41, 2.3.1.85, 2.3.1.86
   CoA + acetyl-[acyl-carrier protein] <=> acetyl-CoA(4-) + holo-[acyl-carrier protein]  (intracellular)
   Genes: SPNA45_01637

25. dodecanoyl-[acyl-carrier-protein]:malonyl-[acyl-carrier-protein] C-acyltransferase (decarboxylating) (MNXR54913_i), EC 2.3.1.179, 2.3.1.180, 2.3.1.41, 2.3.1.85, 2.3.1.86
   CO(2) + 3-Oxotetradecanoyl-[acp] + holo-[acyl-carrier protein] <=> carboxyacetyl-[acyl-carrier protein] + a dodecanoyl-[acp]  (intracellular)
   Genes: SPNA45_01632

26. Dodecanoyl-[acyl-carrier protein]:malonyl-CoA C-acyltransferase(decarboxylating, oxoacyl- and enoyl-reducing) (MNXR55308_i), EC 1.3.1.9, 2.3.1.86
   H(+) + NADH(2-) + trans-Dodec-2-enoyl-[acp] <=> a dodecanoyl-[acp] + NAD(+)  (intracellular)
   Genes: SPNA45_01635

27. Dodecanoyl-[acyl-carrier protein]: malonyl-CoA C-acyltransferase(decarboxylating, oxoacyl- and enoyl-reducing and thioester-hydrolysing) (MNXR55309_i), EC 1.3.1.10, 2.3.1.85
   H(+) + trans-Dodec-2-enoyl-[acp] + NADPH <=> NADP(+) + a dodecanoyl-[acp]  (intracellular)
   Genes: SPNA45_01635

28. Decanoyl-[acyl-carrier protein]:malonyl-CoA C-acyltransferase(decarboxylating, oxoacyl- and enoyl-reducing and thioester-hydrolysing) (MNXR1826_i), EC 1.3.1.10, 2.3.1.85
   H(+) + trans-Dec-2-enoyl-[acp] + NADPH <=> decanoyl-[acyl-carrier protein] + NADP(+)  (intracellular)
   Genes: SPNA45_01635

29. Decanoyl-[acyl-carrier protein]:malonyl-CoA C-acyltransferase(decarboxylating, oxoacyl- and enoyl-reducing) (MNXR1825_i), EC 1.3.1.9, 2.3.1.86
   H(+) + NADH(2-) + trans-Dec-2-enoyl-[acp] <=> decanoyl-[acyl-carrier protein] + NAD(+)  (intracellular)
   Genes: SPNA45_01635

30. Decanoyl-[acyl-carrier protein]:malonyl-[acyl-carrier-protein] C-acyltransferase (decarboxylating) (MNXR36128_i), EC 2.3.1.179, 2.3.1.180, 2.3.1.41, 2.3.1.85, 2.3.1.86
   CO(2) + 3-Oxododecanoyl-[acp] + holo-[acyl-carrier protein] <=> decanoyl-[acyl-carrier protein] + carboxyacetyl-[acyl-carrier protein]  (intracellular)
   Genes: SPNA45_01632

31. Octanoyl-[acyl-carrier protein]:malonyl-[acyl-carrier-protein] C-acyltransferase (decarboxylating) (MNXR36127_i), EC 2.3.1.179, 2.3.1.180, 2.3.1.41, 2.3.1.85, 2.3.1.86
   CO(2) + 3-Oxodecanoyl-[acp] + holo-[acyl-carrier protein] <=> carboxyacetyl-[acyl-carrier protein] + octanoyl-[acyl-carrier protein]  (intracellular)
   Genes: SPNA45_01632

32. hexanoyl-[acyl-carrier protein]:malonyl-[acyl-carrier-protein] C-acyltransferase (decarboxylating) (MNXR36126_i), EC 2.3.1.179, 2.3.1.180, 2.3.1.41, 2.3.1.85, 2.3.1.86
   CO(2) + 3-Oxooctanoyl-[acp] + holo-[acyl-carrier protein] <=> carboxyacetyl-[acyl-carrier protein] + Hexanoyl-[acp]  (intracellular)
   Genes: SPNA45_01632

33. Hexanoyl-[acyl-carrier protein]:malonyl-CoA C-acyltransferase(decarboxylating, oxoacyl- and enoyl-reducing) (MNXR1845_i), EC 1.3.1.9, 2.3.1.86
   H(+) + NADH(2-) + trans-Hex-2-enoyl-[acp] <=> Hexanoyl-[acp] + NAD(+)  (intracellular)
   Genes: SPNA45_01635

34. Hexanoyl-[acyl-carrier protein]:oxoacyl- and enoyl-reducing and thioester-hydrolysing) (MNXR1846_i), EC 1.3.1.10, 2.3.1.85
   H(+) + trans-Hex-2-enoyl-[acp] + NADPH <=> Hexanoyl-[acp] + NADP(+)  (intracellular)
   Genes: SPNA45_01635

35. Octanoyl-[acyl-carrier protein]:malonyl-CoA C-acyltransferase(decarboxylating, oxoacyl- and enoyl-reducing and thioester-hydrolysing) (MNXR1848_i), EC 1.3.1.10, 2.3.1.85
   H(+) + trans-Oct-2-enoyl-[acp] + NADPH <=> NADP(+) + octanoyl-[acyl-carrier protein]  (intracellular)
   Genes: SPNA45_01635

36. Butyryl-[acyl-carrier protein]:malonyl-CoA C-acyltransferase(decarboxylating, oxoacyl- and enoyl-reducing and thioester-hydrolysing) (MNXR1844_i), EC 1.3.1.10
   H(+) + But-2-enoyl-[acyl-carrier protein] + NADPH <=> Butyryl-[acp] + NADP(+)  (intracellular)
   Genes: SPNA45_01635

37. Butyryl-[acyl-carrier protein]:malonyl-CoA C-acyltransferase(decarboxylating, oxoacyl- and enoyl-reducing) (MNXR1843_i), EC 1.3.1.9, 2.3.1.86
   H(+) + NADH(2-) + But-2-enoyl-[acyl-carrier protein] <=> Butyryl-[acp] + NAD(+)  (intracellular)
   Genes: SPNA45_01635

38. butyryl-[acyl-carrier protein]:malonyl-[acyl-carrier-protein] C-acyltransferase (decarboxylating) (MNXR36125_i), EC 2.3.1.179, 2.3.1.180, 2.3.1.41, 2.3.1.85, 2.3.1.86
   CO(2) + 3-Oxohexanoyl-[acp] + holo-[acyl-carrier protein] <=> carboxyacetyl-[acyl-carrier protein] + Butyryl-[acp]  (intracellular)
   Genes: SPNA45_01632

39. Malonyl-CoA:[acyl-carrier-protein] S-malonyltransferase (MNXR35619_i), EC 2.3.1.0, 2.3.1.39, 2.3.1.85, 2.3.1.86
   CoA + carboxyacetyl-[acyl-carrier protein] <=> malonyl-CoA(5-) + holo-[acyl-carrier protein]  (intracellular)
   Genes: SPNA45_01634

40. Acetyl-CoA:carbon-dioxide ligase (ADP-forming) (MNXR358_i), EC 6.4.1.2
   H(+) + malonyl-CoA(5-) + ADP + phosphate <=> acetyl-CoA(4-) + ATP + bicarbonate  (intracellular)
   Genes: SPNA45_01627 or SPNA45_01628 or SPNA45_01629 or SPNA45_01631

41. Octanoyl-[acyl-carrier protein]:malonyl-CoA C-acyltransferase(decarboxylating, oxoacyl- and enoyl-reducing) (MNXR1847_i), EC 1.3.1.9, 2.3.1.86
   H(+) + NADH(2-) + trans-Oct-2-enoyl-[acp] <=> NAD(+) + octanoyl-[acyl-carrier protein]  (intracellular)
   Genes: SPNA45_01635

42. R07765 (MNXR1839_i), EC 1.3.1.93
   H(+) + NADH(2-) + (2E)-Octadecenoyl-[acp] <=> Octadecanoyl-[acyl-carrier protein] + NAD(+)  (intracellular)
   Genes: SPNA45_01635